One subsystem of vanAB_iNovo (GLBRC/iNovo), a genome-scale metabolic model of an organism or community that the file does not name: 8 reactions and 9 genes.
The model file names no subsystems; reactions are grouped by the subsystem or pathway that their identifiers have in BiGG, VMH, KEGG or MetaCyc, so a group may be only a fragment of its pathway.

- 2 5-Aminolevulinate -> Porphobilinogen + 2 H2O in the cytosol. 5-aminolevulinate hydro-lyase (adding 5-aminolevulinate and cyclizing; porphobilinogen-forming), encoded by Saro_0073.
- 4 Porphobilinogen + H2O -> Hydroxymethylbilane + 4 Ammonia in the cytosol. porphobilinogen:(4-[2-carboxyethyl]-3-[carboxymethyl]pyrrol-2-yl)methyltransferase (hydrolysing), encoded by Saro_2786.
- Hydroxymethylbilane -> Uroporphyrinogen III + H2O in the cytosol. Hydroxymethylbilane hydro-lyase(cyclizing), encoded by Saro_2787.
- Uroporphyrinogen III -> Coproporphyrinogen III + 4 CO2 in the cytosol. Uroporphyrinogen-III carboxy-lyase, encoded by Saro_0118.
- Coproporphyrinogen III + Oxygen -> Protoporphyrinogen IX + 2 CO2 + 2 H2O in the cytosol. Coproporphyrinogen:oxygen oxidoreductase(decarboxylating), encoded by Saro_2536 or Saro_2063 or Saro_2569.
- Protoporphyrinogen IX + 3 Oxygen -> Protoporphyrin + 3 Hydrogen peroxide in the cytosol. protoporphyrinogen-IX:oxygen oxidoreductase, encoded by unknown gene.
- Protoporphyrin + Fe2+ -> Protoheme + 2 H+ in the cytosol. protoheme ferro-lyase (protoporphyrin-forming), encoded by Saro_3336.
- Protoheme + H2O + trans,trans-Farnesyl diphosphate -> Heme O + Diphosphate in the cytosol. (2E,6E)-farnesyl-diphosphate:protoheme IX farnesyltranstransferase, encoded by Saro_0915.

Genes: Saro_0073, Saro_2786, Saro_3336, Saro_2787, Saro_0118, Saro_2536, Saro_2063, Saro_2569, Saro_0915

Subsystem: Porphyrin and chlorophyll metabolism